One subsystem of output_orthofinder_from_IAI1 (PaulineGHG/aucomana), a genome-scale metabolic model of an organism or community that the file does not name: 4 reactions and 4 genes.

1. purine-nucleoside phosphorylase
   adenosine + phosphate <=> adenine + α-D-ribose-1-phosphate  (cytosol)
   Genes: EcHS_A4619

2. purine-nucleoside phosphorylase
   guanosine + phosphate <=> guanine + α-D-ribose-1-phosphate  (cytosol)
   Genes: EcHS_A4619

3. uridine phosphorylase
   phosphate + uridine <=> α-D-ribose-1-phosphate + uracil  (cytosol)
   Genes: (EcHS_A4055) or (EcHS_A4578)

4. uridine/cytidine kinase
   cytidine + ATP => CMP + ADP + H+  (cytosol)
   Genes: EcHS_A2206

Subsystem: nucleoside and nucleotide degradation (archaea)